Model Exported from COBRA Toolbox (emilpaulitz/PCM): terpenoid backbone biosynthesis, MEP/DOXP pathway
Organism: an organism or community that the file does not name
6 reactions and 8 genes.

reaction | equation | compartment | EC | gene rule | PMID
1-deoxy-D-xylulose-5-phosphate_isomeroreductase | Nicotinamide adenine dinucleotide phosphate + 2-C-Methyl-D-erythritol_4-phosphate <-> Nicotinamide adenine dinucleotide phosphate - reduced + H+, proton + 1-Deoxy-D-xylulose_5-phosphate | chloroplast | 1.1.1.267 | lcl_NC_029256.1_prot_XP_015618768.1_80 | -
1-deoxy-D-xylulose-5-phosphate_synthase | Pyruvate + H+, proton + Glyceraldehyde 3-phosphate -> CO2, carbon dioxide + 1-Deoxy-D-xylulose_5-phosphate | chloroplast | 2.2.1.7 | LOC4338768 or LOC4342614 or lcl_NC_029260.1_prot_XP_015640505.1_1858 | -
2-C-methyl-D-erythritol 4-phosphate cytidylyltransferase | Cytidine triphosphate + H+, proton + 2-C-Methyl-D-erythritol_4-phosphate <-> Diphosphate, Pyrophosphate + 4-Cytidine_5-diphospho-2-C-methyl-D-erythritol | chloroplast | 2.7.7.60 | LOC9266653 | -
CDP-ME_kinase | Adenosine 5-triphosphate + 4-Cytidine_5-diphospho-2-C-methyl-D-erythritol -> Adenosine 5-diphosphate + H+, proton + 2-Phospho-4-cytidine_5-diphospho-2-C-methyl-D-erythritol | chloroplast | 2.7.1.148 | LOC4327968 | -
(E)-4-hydroxy-3-methylbut-2-enyl-diphosphate synthase | H+, proton + 2 Reduced ferredoxin + 2-C-Methyl-D-erythritol 2 4-cyclodiphosphate -> H2O, water + 2 Oxidized ferredoxin + [PR0101] 1-Hydroxy-2-methyl-2-butenyl_4-diphosphate | chloroplast | 1.17.7.1 | LOC4329911 or lcl_NC_029257.1_prot_XP_015625724.1_2902 | -
dimethylallyltranstransferase_d0 | [PR0101] Isopentenyl_diphosphate + Dimethylallyl_diphosphate -> Diphosphate, Pyrophosphate + Geranyl_diphosphate | chloroplast | 2.5.1.1 | - | -